# Metabolic pathways - Seriola dumerili (greater amberjack) (part 3 of 14)
KEGG pathway sdu01100
Organism: Seriola dumerili (greater amberjack) (Eukaryotes > Animals > Fishes > other Teleostei)
Genes are placed on KEGG's reference pathway by orthology. The organism may not use every step.

## GPI-anchor biosynthesis, core oligosaccharide (module M00065, complete in this genome)
Step 1: 1-Phosphatidyl-D-myo-inositol <=> (GlcNAc)1 (Ino-P)1. UDP-N-acetyl-D-glucosamine + 1-Phosphatidyl-D-myo-inositol <=> UDP + G00143 (R05916, EC 2.4.1.198). Catalysed by phosphatidylinositol N-acetylglucosaminyltransferase subunit A: piga (111218401); phosphatidylinositol N-acetylglucosaminyltransferase subunit H: pigh (111240452); phosphatidylinositol N-acetylglucosaminyltransferase subunit C: pigc (111236197); phosphatidylinositol N-acetylglucosaminyltransferase subunit Q: pigq (111217698); phosphatidylinositol N-acetylglucosaminyltransferase subunit P: pigp (111219753); dolichol phosphate-mannose biosynthesis regulatory protein: dpm2 (111221192); phosphatidylinositol N-acetylglucosaminyltransferase subunit Y: pigy (111222496).
Step 2: (GlcNAc)1 (Ino-P)1 <=> (GlcN)1 (Ino-P)1. G00143 + H2O <=> G00144 + Acetate (R05917, EC 3.5.1.89). Catalysed by N-acetylglucosaminylphosphatidylinositol deacetylase: pigl (111222279).
Step 3: (GlcN)1 (Ino-P)1 <=> (GlcN)1 (Ino(acyl)-P)1. G00144 + Palmitoyl-CoA <=> G00145 + CoA (R05918, EC 2.3.-.-). Catalysed by glucosaminylphosphatidylinositol acyltransferase: pigw (111222207).
Step 4: (GlcN)1 (Ino(acyl)-P)1 <=> (GlcN)1 (Ino(acyl)-P)1 (Man)1. Dolichyl phosphate D-mannose + G00145 <=> Dolichyl phosphate + G00146 (R05919, EC 2.4.1.-). Catalysed by GPI mannosyltransferase 1 subunit M: pigm (111228247); GPI mannosyltransferase 1 subunit X: pigx (111226341).
Step 5: (GlcN)1 (Ino(acyl)-P)1 (Man)1 <=> (GlcN)1 (Ino(acyl)-P)1 (Man)2. G00146 + Dolichyl phosphate D-mannose <=> G13128 + Dolichyl phosphate (R12350, EC 2.4.1.-). Catalysed by GPI mannosyltransferase 2: pigv (111227751).
Step 6: (GlcN)1 (Ino(acyl)-P)1 (Man)2 <=> (GlcN)1 (Ino(acyl)-P)1 (Man)2 (EtN)1 (P)1. G13128 + Phosphatidylethanolamine <=> G00148 + 1,2-Diacyl-sn-glycerol (R12351, EC 2.7.-.-). Catalysed by GPI ethanolamine phosphate transferase 1: pign (111237273).
Step 7: (GlcN)1 (Ino(acyl)-P)1 (Man)2 (EtN)1 (P)1 <=> (GlcN)1 (Ino(acyl)-P)1 (Man)3 (EtN)1 (P)1. Dolichyl phosphate D-mannose + G00148 <=> Dolichyl phosphate + G00149 (R05922, EC 2.4.1.-). Catalysed by GPI mannosyltransferase 3: pigb (111220124).
Step 8: (GlcN)1 (Ino(acyl)-P)1 (Man)3 (EtN)1 (P)1 <=> (GlcN)1 (Ino(acyl)-P)1 (Man)3 (EtN)2 (P)2. Phosphatidylethanolamine + G00149 <=> 1,2-Diacyl-sn-glycerol + G13044 (R08107, EC 2.7.-.-). Catalysed by GPI ethanolamine phosphate transferase 2/3 subunit F: pigf (111220247); GPI ethanolamine phosphate transferase 3 subunit O: pigo (111237493).
Step 9: (GlcN)1 (Ino(acyl)-P)1 (Man)3 (EtN)2 (P)2 <=> (GlcN)1 (Ino(acyl)-P)1 (Man)3 (EtN)3 (P)3. Phosphatidylethanolamine + G13044 <=> 1,2-Diacyl-sn-glycerol + G13152 (R12702, EC 2.7.-.-). Catalysed by GPI ethanolamine phosphate transferase 2/3 subunit F: pigf; ethanolamine phosphate transferase 2 subunit G: pigg (111226628).

## Gluconeogenesis, oxaloacetate => fructose-6P (module M00003, complete in this genome)
Step 1: Oxaloacetate <=> Phosphoenolpyruvate. GTP + Oxaloacetate <=> GDP + Phosphoenolpyruvate + CO2 (R00431, EC 4.1.1.32). Catalysed by phosphoenolpyruvate carboxykinase (GTP): pck1 (111231558), pck2 (111239288). Alternatively: ITP + Oxaloacetate <=> IDP + Phosphoenolpyruvate + CO2 (R00726, EC 4.1.1.32). Catalysed by phosphoenolpyruvate carboxykinase (GTP): pck1, pck2.
Step 2: Phosphoenolpyruvate <=> 2-Phospho-D-glycerate. Reaction R00658 (eno1a, eno1b, eno2, 111233211, eno3, eno4), as in step 9 of module M00001.
Step 3: 2-Phospho-D-glycerate <=> 3-Phospho-D-glycerate. Reaction R01518 (pgam1b, 111235366, pgam2, bpgm), as in step 8 of module M00001.
Step 4: 3-Phospho-D-glycerate <=> 3-Phospho-D-glyceroyl phosphate. Reaction R01512 (pgk1), as in step 7 of module M00001.
Step 5: 3-Phospho-D-glyceroyl phosphate <=> D-Glyceraldehyde 3-phosphate. Reaction R01061 (gapdh, 111233251, gapdhs), as in step 6 of module M00001.
Step 6: D-Glyceraldehyde 3-phosphate <=> Glycerone phosphate. Reaction R01015 (tpi1b, tpi1a), as in step 5 of module M00001.
Step 7: Glycerone phosphate + D-Glyceraldehyde 3-phosphate <=> D-Fructose 1,6-bisphosphate. Reaction R01068 (aldoab, aldob, aldoca, aldocb, 111236258), as in step 4 of module M00001.
Step 8: D-Fructose 1,6-bisphosphate <=> D-Fructose 6-phosphate. D-Fructose 1,6-bisphosphate + H2O <=> D-Fructose 6-phosphate + Orthophosphate (R00762, EC 3.1.3.11). Catalysed by fructose-1,6-bisphosphatase I: fbp1a (111227992), fbp2 (111227995), 111239996.

## Glucuronate pathway (uronate pathway) (module M00014, complete in this genome)
Step 1: UDP-glucose <=> UDP-glucuronate. UDP-glucose + H2O + 2 NAD+ <=> UDP-glucuronate + 2 NADH + 2 H+ (R00286, EC 1.1.1.22). Catalysed by UDPglucose 6-dehydrogenase: ugdh (111231406).
Step 2: UDP-glucuronate <=> beta-D-Glucuronoside. UDP-glucuronate + ROH <=> UDP + beta-D-Glucuronoside (R01383, EC 2.4.1.17). Catalysed by glucuronosyltransferase: 111217132, 111217152, ugt1a1 (111218881), 111219179, ugt5g1 (111226879), 111228806, 111228807, 111236529, 111238535.
Step 3: beta-D-Glucuronoside <=> D-Glucuronate. H2O + beta-D-Glucuronoside <=> D-Glucuronate + Alcohol (R01478, EC 3.2.1.31). Catalysed by beta-glucuronidase: gusb (111222159); klotho: kl (111217089).
Step 4: D-Glucuronate <=> L-Gulonate. L-Gulonate + NADP+ <=> D-Glucuronate + NADPH + H+ (R01481, EC 1.1.1.2). Catalysed by alcohol dehydrogenase (NADP+): akr1a1a (111231669), akr1a1b (111232002).
Step 5: L-Gulonate <=> 3-Dehydro-L-gulonate. L-Gulonate + NAD+ <=> 3-Dehydro-L-gulonate + NADH + H+ (R02640, EC 1.1.1.45). Catalysed by L-gulonate 3-dehydrogenase: cryl1 (111218259).
Step 6: 3-Dehydro-L-gulonate <=> L-Xylulose. 3-Dehydro-L-gulonate <=> L-Xylulose + CO2 (R01905, EC 4.1.1.34). Catalysed by dehydro-L-gulonate decarboxylase: bkgd (111222291).
Step 7: L-Xylulose <=> Xylitol. Xylitol + NADP+ <=> L-Xylulose + NADPH + H+ (R01904, EC 1.1.1.10). Catalysed by L-xylulose reductase: dcxr (111237089).
Step 8: Xylitol <=> D-Xylulose. Xylitol + NAD+ <=> D-Xylulose + NADH + H+ (R01896, EC 1.1.1.14). Catalysed by L-iditol 2-dehydrogenase: sord (111238395).
Step 9: D-Xylulose <=> D-Xylulose 5-phosphate. ATP + D-Xylulose <=> ADP + D-Xylulose 5-phosphate (R01639, EC 2.7.1.17). Catalysed by xylulokinase: xylb (111237399).

## N-glycan biosynthesis, complex type (module M00075, complete in this genome)
Step 1: (GlcNAc)3 (Man)5 (Asn)1 <=> (GlcNAc)3 (Man)3 (Asn)1. G00013 + 2 H2O <=> G00014 + 2 alpha-D-Mannose (R05984, EC 3.2.1.114). Catalysed by alpha-mannosidase II: man2a2 (111228707), man2a1 (111238819).
Step 2: (GlcNAc)3 (Man)3 (Asn)1 <=> (GlcNAc)4 (Man)3 (Asn)1. UDP-N-acetyl-D-glucosamine + G00014 <=> UDP + G00015 (R05985, EC 2.4.1.143). Catalysed by alpha-1,6-mannosyl-glycoprotein beta-1,2-N-acetylglucosaminyltransferase: si:ch73-91k6.2 (111238109), mgat2 (111240326).
Step 3: (GlcNAc)4 (Man)3 (Asn)1 <=> (GlcNAc)5 (Man)3 (Asn)1. UDP-N-acetyl-D-glucosamine + G00015 <=> UDP + G00019 (R05986, EC 2.4.1.144). Catalysed by beta-1,4-mannosyl-glycoprotein beta-1,4-N-acetylglucosaminyltransferase: mgat3b (111235861).
Step 4: From the product of step 2: (GlcNAc)4 (Man)3 (Asn)1 <=> (GlcNAc)5 (Man)3 (Asn)1. UDP-N-acetyl-D-glucosamine + G00015 <=> UDP + G00020 (R05987, EC 2.4.1.145). Catalysed by alpha-1,3-mannosylglycoprotein beta-1,4-N-acetylglucosaminyltransferase A/B: mgat4a (111218149), mgat4b (111235921).
Step 5: (GlcNAc)5 (Man)3 (Asn)1 <=> (GlcNAc)6 (Man)3 (Asn)1. UDP-N-acetyl-D-glucosamine + G00020 <=> UDP + G00021 (R05991, EC 2.4.1.155). Catalysed by alpha-1,3(6)-mannosylglycoprotein beta-1,6-N-acetyl-glucosaminyltransferase: 111218827, mgat5 (111222699); mannosyl alpha-1,6-glycoprotein beta-1,6-N-acetyl-glucosaminyltransferase, isozyme B: mgat5b (111230274), 111236335.
Step 6: (GlcNAc)6 (Man)3 (Asn)1 <=> (GlcNAc)7 (Man)3 (Asn)1. UDP-N-acetyl-D-glucosamine + G00021 <=> UDP + G00022 (R05992, EC 2.4.1.201). Catalysed by alpha-1,3-mannosylglycoprotein beta-1,4-N-acetylglucosaminyltransferase C: mgat4c (111222525), 111229827, 111237016.
Step 7: From the product of step 2: (GlcNAc)4 (Man)3 (Asn)1 <=> Core fucose. GDP-L-fucose + G00015 <=> GDP + Core fucose (R05988, EC 2.4.1.68). Catalysed by glycoprotein 6-alpha-L-fucosyltransferase: fut8b (111240065).
Step 8: Core fucose <=> (Gal)2 (GlcNAc)4 (LFuc)1 (Man)3 (Asn)1. 2 UDP-D-galactose + Core fucose <=> 2 UDP + G00017 (R05989, EC 2.4.1.38). Catalysed by beta-1,4-galactosyltransferase 1: b4galt1l (111233512), 111237265; beta-1,4-galactosyltransferase 2: b4galt2 (111230961); beta-1,4-galactosyltransferase 3: 111219126, b4galt3 (111219224), si:dkey-199f5.8 (111235761).
Step 9: (Gal)2 (GlcNAc)4 (LFuc)1 (Man)3 (Asn)1 <=> DS 3. 2 CMP-N-acetylneuraminate + G00017 <=> 2 CMP + DS 3 (R05990, EC 2.4.3.1). Catalysed by beta-galactoside alpha-2,6-sialyltransferase (sialyltransferase 1): st6gal1 (111221384).

## Adenine ribonucleotide degradation, AMP => Urate (module M00958, complete in this genome)
Step 1: AMP <=> IMP. AMP + H2O <=> IMP + Ammonia (R00181, EC 3.5.4.6). Catalysed by AMP deaminase: ampd2b (111218984), 111222066, ampd3b (111229881), ampd1 (111230682), ampd3a (111236556).
Step 2: IMP <=> Inosine. IMP + H2O <=> Inosine + Orthophosphate (R01126, EC 3.1.3.5). Catalysed by 5'-nucleotidase: 111216476, nt5m (111220264), 111225369, 111225572, nt5c2b (111229450), nt5c1aa (111233203), nt5c2l1 (111234169), 111235943, nt5c2a (111239206); 5'-nucleotidase: 111225877, nt5e (111240130).
Step 3: From the substrate of step 1: AMP <=> Adenosine. AMP + H2O <=> Adenosine + Orthophosphate (R00183, EC 3.1.3.5). Catalysed by 5'-nucleotidase: 111216476, nt5m, 111225369, 111225572, nt5c2b, nt5c1aa, nt5c2l1, 111235943, nt5c2a; 5'-nucleotidase: 111225877, nt5e.
Step 4: Adenosine <=> Inosine. Adenosine + H2O <=> Inosine + Ammonia (R01560, EC 3.5.4.4). Catalysed by adenosine deaminase: ada (111234971); purine-nucleoside/S-methyl-5'-thioadenosine phosphorylase / adenosine deaminase: lacc1; adenosine deaminase CECR1: ada2b (111224899), ada2a (111225201).
Step 5: Inosine <=> Hypoxanthine. Inosine + Orthophosphate <=> Hypoxanthine + alpha-D-Ribose 1-phosphate (R01863, EC 2.4.2.1). Catalysed by purine-nucleoside phosphorylase: pnp4a (111219457), pnp6 (111225227), pnp5b (111231267), pnp4b (111234111), pnp5a (111235647), 111240303; purine-nucleoside/S-methyl-5'-thioadenosine phosphorylase / adenosine deaminase: lacc1.
Step 6: Hypoxanthine <=> Xanthine. Hypoxanthine + NAD+ + H2O <=> Xanthine + NADH + H+ (R01768, EC 1.17.1.4). Catalysed by xanthine dehydrogenase/oxidase: xdh (111235538). Alternatively: Hypoxanthine + Oxygen + H2O <=> Xanthine + Hydrogen peroxide (R01769, EC 1.17.3.2). Catalysed by xanthine dehydrogenase/oxidase: xdh.
Step 7: Xanthine <=> Urate. Xanthine + NAD+ + H2O <=> Urate + NADH + H+ (R02103, EC 1.17.1.4). Catalysed by xanthine dehydrogenase/oxidase: xdh. Alternatively: Xanthine + H2O + Oxygen <=> Urate + Hydrogen peroxide (R02107, EC 1.17.3.2). Catalysed by xanthine dehydrogenase/oxidase: xdh.

## Deoxyribonucleotide biosynthesis, ADP/GDP/CDP/UDP => dATP/dGTP/dCTP/dUTP (module M00053, complete in this genome)
Step 1: ADP <=> dADP. dADP + Thioredoxin disulfide + H2O <=> Thioredoxin + ADP (R02017, EC 1.17.4.1). Catalysed by ribonucleoside-diphosphate reductase subunit M1: 111234317, 111238155; ribonucleoside-diphosphate reductase subunit M2: rrm2b (111223351), 111238436.
Step 2: dADP <=> dATP. ATP + dADP <=> ADP + dATP (R01137, EC 2.7.4.6). Catalysed by nucleoside-diphosphate kinase: 111219713, 111226863, nme4 (111230191), nme3 (111230194), nme7 (111238441), nme6 (111239297); adenylate/nucleoside-diphosphate kinase: ak9 (111236713).
Step 3: New starting compound: GDP <=> dGDP. dGDP + Thioredoxin disulfide + H2O <=> GDP + Thioredoxin (R02019, EC 1.17.4.1). Catalysed by ribonucleoside-diphosphate reductase subunit M1: 111234317, 111238155; ribonucleoside-diphosphate reductase subunit M2: rrm2b, 111238436.
Step 4: dGDP <=> dGTP. ATP + dGDP <=> ADP + dGTP (R01857, EC 2.7.4.6). Catalysed by nucleoside-diphosphate kinase: 111219713, 111226863, nme4, nme3, nme7, nme6; adenylate/nucleoside-diphosphate kinase: ak9.
Step 5: New starting compound: CDP <=> dCDP. dCDP + Thioredoxin disulfide + H2O <=> Thioredoxin + CDP (R02024, EC 1.17.4.1). Catalysed by ribonucleoside-diphosphate reductase subunit M1: 111234317, 111238155; ribonucleoside-diphosphate reductase subunit M2: rrm2b, 111238436.
Step 6: dCDP <=> dCTP. ATP + dCDP <=> ADP + dCTP (R02326, EC 2.7.4.6). Catalysed by nucleoside-diphosphate kinase: 111219713, 111226863, nme4, nme3, nme7, nme6; adenylate/nucleoside-diphosphate kinase: ak9.
Step 7: New starting compound: UDP <=> dUDP. dUDP + Thioredoxin disulfide + H2O <=> Thioredoxin + UDP (R02018, EC 1.17.4.1). Catalysed by ribonucleoside-diphosphate reductase subunit M1: 111234317, 111238155; ribonucleoside-diphosphate reductase subunit M2: rrm2b, 111238436.
Step 8: dUDP <=> dUTP. ATP + dUDP <=> ADP + dUTP (R02331, EC 2.7.4.6). Catalysed by nucleoside-diphosphate kinase: 111219713, 111226863, nme4, nme3, nme7, nme6; adenylate/nucleoside-diphosphate kinase: ak9.

## Heparan sulfate degradation (module M00078, complete in this genome)
Step 1: Heparan sulfate <=> (GlcA)2 (GlcN)1 (GlcNAc)1 (LIdoA)1 (S)4. Heparan sulfate + H2O <=> Heparan sulfate + G13034 (R07811, EC 3.2.1.166, 3.2.1.-). Catalysed by heparanase: hpse (111238027); heparanase 2: hpse2 (111235152).
Step 2: (GlcA)2 (GlcN)1 (GlcNAc)1 (LIdoA)1 (S)4 <=> (GlcA)2 (GlcN)1 (GlcNAc)1 (LIdoA)1 (S)3. G13034 + H2O <=> G13035 + Sulfate (R07812, EC 3.1.6.13). Catalysed by iduronate 2-sulfatase: ids (111226708).
Step 3: (GlcA)2 (GlcN)1 (GlcNAc)1 (LIdoA)1 (S)3 <=> (GlcA)2 (GlcN)1 (GlcNAc)1 (S)3. G13035 + H2O <=> G13036 + L-Iduronic acid (R07813, EC 3.2.1.76). Catalysed by L-iduronidase: idua (111228761).
Step 4: (GlcA)2 (GlcN)1 (GlcNAc)1 (S)3 <=> (GlcA)2 (GlcN)1 (GlcNAc)1 (S)2. G13036 + H2O <=> G13037 + Sulfate (R07814, EC 3.10.1.1). Catalysed by N-sulfoglucosamine sulfohydrolase: sgsh (111229298).
Step 5: (GlcA)2 (GlcN)1 (GlcNAc)1 (S)2 <=> (GlcA)2 (GlcNAc)2 (S)2. Acetyl-CoA + G13037 <=> CoA + G13038 (R07815, EC 2.3.1.78). Catalysed by heparan-alpha-glucosaminide N-acetyltransferase: si:dkey-192p21.6 (111220771), hgsnat (111231551).
Step 6: (GlcA)2 (GlcNAc)2 (S)2 <=> (GlcA)2 (GlcNAc)1 (S)2. G13038 + H2O <=> G13039 + N-Acetyl-D-glucosamine (R07816, EC 3.2.1.50). Catalysed by alpha-N-acetylglucosaminidase: naglu (111237094).
Step 7: (GlcA)2 (GlcNAc)1 (S)2 <=> (GlcA)2 (GlcNAc)1 (S)1. Reaction R07817. No gene is listed for this step.
Step 8: (GlcA)2 (GlcNAc)1 (S)1 <=> (GlcA)1 (GlcNAc)1 (S)1. G13040 + H2O <=> G09660 + D-Glucuronate (R07818, EC 3.2.1.31). Catalysed by beta-glucuronidase: gusb.
Step 9: (GlcA)1 (GlcNAc)1 (S)1 <=> (GlcA)1 (GlcNAc)1. G09660 + H2O <=> G02632 + Sulfate (R07819, EC 3.1.6.14). Catalysed by N-acetylglucosamine-6-sulfatase: gnsa (111224796), gnsb (111239659).

## beta-Oxidation, peroxisome, VLCFA (module M00861, complete in this genome)
Step 1: (6Z,9Z,12Z,15Z,18Z,21Z)-Tetracosahexaenoyl-CoA => (2E,6Z,9Z,12Z,15Z,18Z,21Z)-Tetracosaheptaenoyl-CoA. (6Z,9Z,12Z,15Z,18Z,21Z)-Tetracosahexaenoyl-CoA + Oxygen <=> (2E,6Z,9Z,12Z,15Z,18Z,21Z)-Tetracosaheptaenoyl-CoA + Hydrogen peroxide (R07934, EC 1.3.3.6). Catalysed by acyl-CoA oxidase: acox3, acox1.
Step 2: (2E,6Z,9Z,12Z,15Z,18Z,21Z)-Tetracosaheptaenoyl-CoA => (3R,6Z,9Z,12Z,15Z,18Z,21Z)-3-Hydroxytetracosahexaenoyl-CoA. (3R,6Z,9Z,12Z,15Z,18Z,21Z)-3-Hydroxytetracosahexaenoyl-CoA <=> (2E,6Z,9Z,12Z,15Z,18Z,21Z)-Tetracosaheptaenoyl-CoA + H2O (R07935, EC 4.2.1.119). Catalysed by (3R)-3-hydroxyacyl-CoA dehydrogenase / 3a,7a,12a-trihydroxy-5b-cholest-24-enoyl-CoA hydratase / enoyl-CoA hydratase 2: hsd17b4 (111230866).
Step 3: (3R,6Z,9Z,12Z,15Z,18Z,21Z)-3-Hydroxytetracosahexaenoyl-CoA => (6Z,9Z,12Z,15Z,18Z,21Z)-3-Oxotetracosahexaenoyl-CoA. (3R,6Z,9Z,12Z,15Z,18Z,21Z)-3-Hydroxytetracosahexaenoyl-CoA + NAD+ <=> (6Z,9Z,12Z,15Z,18Z,21Z)-3-Oxotetracosahexaenoyl-CoA + NADH + H+ (R07936, EC 1.1.1.-). Catalysed by (3R)-3-hydroxyacyl-CoA dehydrogenase / 3a,7a,12a-trihydroxy-5b-cholest-24-enoyl-CoA hydratase / enoyl-CoA hydratase 2: hsd17b4.
Step 4: (6Z,9Z,12Z,15Z,18Z,21Z)-3-Oxotetracosahexaenoyl-CoA => (4Z,7Z,10Z,13Z,16Z,19Z)-Docosahexaenoyl-CoA. (4Z,7Z,10Z,13Z,16Z,19Z)-Docosahexaenoyl-CoA + Acetyl-CoA <=> CoA + (6Z,9Z,12Z,15Z,18Z,21Z)-3-Oxotetracosahexaenoyl-CoA (R07937, EC 2.3.1.16, 2.3.1.176). Catalysed by acetyl-CoA acyltransferase 1: acaa1; sterol carrier protein 2: scp2a (111228861).
Step 5: New starting compound: (6Z,9Z,12Z,15Z,18Z)-Tetracosapentaenoyl-CoA => (2E,6Z,9Z,12Z,15Z,18Z)-Tetracosahexaenoyl-CoA. (6Z,9Z,12Z,15Z,18Z)-Tetracosapentaenoyl-CoA + Oxygen <=> (2E,6Z,9Z,12Z,15Z,18Z)-Tetracosahexaenoyl-CoA + Hydrogen peroxide (R07950, EC 1.3.3.6). Catalysed by acyl-CoA oxidase: acox3, acox1.
Step 6: (2E,6Z,9Z,12Z,15Z,18Z)-Tetracosahexaenoyl-CoA => (3R,6Z,9Z,12Z,15Z,18Z)-3-Hydroxytetracosapentaenoyl-CoA. (3R,6Z,9Z,12Z,15Z,18Z)-3-Hydroxytetracosapentaenoyl-CoA <=> (2E,6Z,9Z,12Z,15Z,18Z)-Tetracosahexaenoyl-CoA + H2O (R07951, EC 4.2.1.119). Catalysed by (3R)-3-hydroxyacyl-CoA dehydrogenase / 3a,7a,12a-trihydroxy-5b-cholest-24-enoyl-CoA hydratase / enoyl-CoA hydratase 2: hsd17b4.
Step 7: (3R,6Z,9Z,12Z,15Z,18Z)-3-Hydroxytetracosapentaenoyl-CoA => (6Z,9Z,12Z,15Z,18Z)-3-Oxotetracosapentaenoyl-CoA. (3R,6Z,9Z,12Z,15Z,18Z)-3-Hydroxytetracosapentaenoyl-CoA + NAD+ <=> (6Z,9Z,12Z,15Z,18Z)-3-Oxotetracosapentaenoyl-CoA + NADH + H+ (R07952, EC 1.1.1.-). Catalysed by (3R)-3-hydroxyacyl-CoA dehydrogenase / 3a,7a,12a-trihydroxy-5b-cholest-24-enoyl-CoA hydratase / enoyl-CoA hydratase 2: hsd17b4.
Step 8: (6Z,9Z,12Z,15Z,18Z)-3-Oxotetracosapentaenoyl-CoA => (4Z,7Z,10Z,13Z,16Z)-Docosapentaenoyl-CoA. (4Z,7Z,10Z,13Z,16Z)-Docosapentaenoyl-CoA + Acetyl-CoA <=> CoA + (6Z,9Z,12Z,15Z,18Z)-3-Oxotetracosapentaenoyl-CoA (R07953, EC 2.3.1.16, 2.3.1.176). Catalysed by acetyl-CoA acyltransferase 1: acaa1; sterol carrier protein 2: scp2a.

## Heme biosynthesis, animals and fungi, glycine => heme (module M00868, complete in this genome)
Step 1: Glycine <=> 5-Aminolevulinate. Succinyl-CoA + Glycine <=> 5-Aminolevulinate + CoA + CO2 (R00830, EC 2.3.1.37). Catalysed by 5-aminolevulinate synthase: 111217420, alas2 (111219041), alas1 (111223977).
Step 2: 5-Aminolevulinate <=> Porphobilinogen. 2 5-Aminolevulinate <=> Porphobilinogen + 2 H2O (R00036, EC 4.2.1.24). Catalysed by porphobilinogen synthase: alad (111221195).
Step 3: Porphobilinogen <=> Hydroxymethylbilane. 4 Porphobilinogen + H2O <=> Hydroxymethylbilane + 4 Ammonia (R00084, EC 2.5.1.61). Catalysed by hydroxymethylbilane synthase: hmbs (111239411).
Step 4: Hydroxymethylbilane <=> Uroporphyrinogen III. Hydroxymethylbilane <=> Uroporphyrinogen III + H2O (R03165, EC 4.2.1.75). Catalysed by uroporphyrinogen-III synthase: uros (111220120).
Step 5: Uroporphyrinogen III <=> Coproporphyrinogen III. Uroporphyrinogen III <=> Coproporphyrinogen III + 4 CO2 (R03197, EC 4.1.1.37). Catalysed by uroporphyrinogen decarboxylase: urod (111239124).
Step 6: Coproporphyrinogen III <=> Protoporphyrinogen IX. Coproporphyrinogen III + Oxygen <=> Protoporphyrinogen IX + 2 CO2 + 2 H2O (R03220, EC 1.3.3.3). Catalysed by coproporphyrinogen III oxidase: cpox (111226073).
Step 7: Protoporphyrinogen IX <=> Protoporphyrin. Protoporphyrinogen IX + 3 Oxygen <=> Protoporphyrin + 3 Hydrogen peroxide (R03222, EC 1.3.3.4). Catalysed by protoporphyrinogen/coproporphyrinogen III oxidase: ppox (111227914).
Step 8: Protoporphyrin <=> Heme. Protoporphyrin + Fe2+ <=> Heme + 2 H+ (R00310, EC 4.98.1.1). Catalysed by protoporphyrin/coproporphyrin ferrochelatase: fech (111221149).

## NAD biosynthesis, tryptophan => quinolinate => NAD (module M00912, complete in this genome)
Step 1: L-Tryptophan <=> L-Formylkynurenine. L-Tryptophan + Oxygen <=> L-Formylkynurenine (R00678, EC 1.13.11.11, 1.13.11.52). Catalysed by tryptophan 2,3-dioxygenase: tdo2a (111232370); indoleamine 2,3-dioxygenase: ido1 (111230009), 111235291.
Step 2: L-Formylkynurenine <=> L-Kynurenine. L-Formylkynurenine + H2O <=> Formate + L-Kynurenine (R01959, EC 3.5.1.9). Catalysed by arylformamidase: afmid (111229221).
Step 3: L-Kynurenine <=> 3-Hydroxy-L-kynurenine. L-Kynurenine + Oxygen + NADPH + H+ <=> 3-Hydroxy-L-kynurenine + NADP+ + H2O (R01960, EC 1.14.13.9). Catalysed by kynurenine 3-monooxygenase: kmo (111220625).
Step 4: 3-Hydroxy-L-kynurenine <=> 3-Hydroxyanthranilate. 3-Hydroxy-L-kynurenine + H2O <=> 3-Hydroxyanthranilate + L-Alanine (R02668, EC 3.7.1.3). Catalysed by kynureninase: kynu (111232920).
Step 5: 3-Hydroxyanthranilate <=> 2-Amino-3-carboxymuconate semialdehyde. 3-Hydroxyanthranilate + Oxygen <=> 2-Amino-3-carboxymuconate semialdehyde (R02665, EC 1.13.11.6). Catalysed by 3-hydroxyanthranilate 3,4-dioxygenase: haao (111220679).
Step 6: 2-Amino-3-carboxymuconate semialdehyde <=> Quinolinate. Quinolinate + H2O <=> 2-Amino-3-carboxymuconate semialdehyde (R04293). Non-enzymatic.
Step 7: Quinolinate <=> Nicotinate D-ribonucleotide. Nicotinate D-ribonucleotide + Diphosphate + CO2 <=> Quinolinate + 5-Phospho-alpha-D-ribose 1-diphosphate (R03348, EC 2.4.2.19). Catalysed by nicotinate-nucleotide pyrophosphorylase (carboxylating): qprt (111217964).
Step 8: Nicotinate D-ribonucleotide <=> Deamino-NAD+. ATP + Nicotinate D-ribonucleotide <=> Diphosphate + Deamino-NAD+ (R03005, EC 2.7.7.1, 2.7.7.18). Catalysed by nicotinamide mononucleotide adenylyltransferase: 111219043, 111228918, nmnat2 (111231767).
Step 9: Deamino-NAD+ <=> NAD+. ATP + Deamino-NAD+ + L-Glutamine + H2O <=> AMP + Diphosphate + NAD+ + L-Glutamate (R00257, EC 6.3.5.1). Catalysed by NAD+ synthase (glutamine-hydrolysing): nadsyn1 (111218824).

## Ubiquinone biosynthesis, eukaryotes, 4-hydroxybenzoate + polyprenyl-PP => ubiquinone (module M00128, complete in this genome)
Step 1: 4-Hydroxybenzoate + all-trans-Polyprenyl diphosphate <=> 4-Hydroxy-3-polyprenylbenzoate. all-trans-Polyprenyl diphosphate + 4-Hydroxybenzoate <=> 4-Hydroxy-3-polyprenylbenzoate + Diphosphate (R05000, EC 2.5.1.39). Catalysed by 4-hydroxybenzoate polyprenyltransferase: coq2 (111237752).
Step 2: 4-Hydroxy-3-polyprenylbenzoate <=> 3,4-Dihydroxy-5-polyprenylbenzoate. 4-Hydroxy-3-polyprenylbenzoate + 2 Reduced [2Fe-2S] ferredoxin + Oxygen + 2 H+ <=> 3,4-Dihydroxy-5-polyprenylbenzoate + 2 Oxidized [2Fe-2S] ferredoxin + H2O (R08770, EC 1.14.15.45). Catalysed by 4-hydroxy-3-polyprenylbenzoate 5-hydroxylase / 2-methoxy-6-polyprenylphenol 4-hydroxylase: coq6 (111225565).
Step 3: 3,4-Dihydroxy-5-polyprenylbenzoate <=> 3-Methoxy-4-hydroxy-5-polyprenylbenzoate. 3,4-Dihydroxy-5-polyprenylbenzoate + S-Adenosyl-L-methionine <=> 3-Methoxy-4-hydroxy-5-polyprenylbenzoate + S-Adenosyl-L-homocysteine (R08771, EC 2.1.1.114). Catalysed by polyprenyldihydroxybenzoate methyltransferase / 3-demethylubiquinol 3-O-methyltransferase: coq3 (111227779).
Step 4: 3-Methoxy-4-hydroxy-5-polyprenylbenzoate <=> 2-Polyprenyl-6-methoxyphenol. 3-Methoxy-4-hydroxy-5-polyprenylbenzoate <=> 2-Polyprenyl-6-methoxyphenol + CO2 (R08772, EC 4.1.1.130). Catalysed by 4-hydroxy-3-methoxy-5-polyprenylbenzoate decarboxylase: coq4 (111240027).
Step 5: 2-Polyprenyl-6-methoxyphenol <=> 2-Methoxy-6-all-trans-polyprenyl-1,4-benzoquinol. 2-Polyprenyl-6-methoxyphenol + 2 Reduced [2Fe-2S] ferredoxin + Oxygen + 2 H+ <=> 2-Methoxy-6-all-trans-polyprenyl-1,4-benzoquinol + 2 Oxidized [2Fe-2S] ferredoxin + H2O (R13426, EC 1.14.15.46). Catalysed by 4-hydroxy-3-polyprenylbenzoate 5-hydroxylase / 2-methoxy-6-polyprenylphenol 4-hydroxylase: coq6.
Step 6: 2-Methoxy-6-all-trans-polyprenyl-1,4-benzoquinol <=> 5-Methoxy-2-methyl-3-(all-trans-polyprenyl)benzene-1,4-diol. S-Adenosyl-L-methionine + 2-Methoxy-6-all-trans-polyprenyl-1,4-benzoquinol <=> S-Adenosyl-L-homocysteine + 5-Methoxy-2-methyl-3-(all-trans-polyprenyl)benzene-1,4-diol (R09737, EC 2.1.1.201). Catalysed by 2-methoxy-6-polyprenyl-1,4-benzoquinol methylase: coq5 (111227366).
Step 7: 5-Methoxy-2-methyl-3-(all-trans-polyprenyl)benzene-1,4-diol => 2-Polyprenyl-3-methyl-6-methoxy-1,4-benzoquinone. Reaction R13456. No gene is listed for this step.
Step 8: 2-Polyprenyl-3-methyl-6-methoxy-1,4-benzoquinone <=> 2-Polyprenyl-3-methyl-5-hydroxy-6-methoxy-1,4-benzoquinone. 2-Polyprenyl-3-methyl-6-methoxy-1,4-benzoquinone + NADH + Oxygen <=> 2-Polyprenyl-3-methyl-5-hydroxy-6-methoxy-1,4-benzoquinone + NAD+ + H2O (R13408, EC 1.14.13.253). Catalysed by 3-demethoxyubiquinone 3-hydroxylase (NADH): coq7 (111229352).
Step 9: 2-Polyprenyl-3-methyl-5-hydroxy-6-methoxy-1,4-benzoquinone <=> Ubiquinone. 2-Polyprenyl-3-methyl-5-hydroxy-6-methoxy-1,4-benzoquinone + S-Adenosyl-L-methionine <=> Ubiquinone + S-Adenosyl-L-homocysteine (R08781, EC 2.1.1.64). Catalysed by polyprenyldihydroxybenzoate methyltransferase / 3-demethylubiquinol 3-O-methyltransferase: coq3.

## Tryptophan metabolism, tryptophan => kynurenine => 2-aminomuconate (module M00038, complete in this genome)
Step 1: L-Tryptophan <=> L-Formylkynurenine. Reaction R00678 (tdo2a, ido1, 111235291), as in step 1 of module M00912.
Step 2: L-Formylkynurenine <=> L-Kynurenine. Reaction R01959 (afmid), as in step 2 of module M00912.
Step 3: L-Kynurenine <=> 3-Hydroxy-L-kynurenine. Reaction R01960 (kmo), as in step 3 of module M00912.
Step 4: 3-Hydroxy-L-kynurenine <=> 3-Hydroxyanthranilate. Reaction R02668 (kynu), as in step 4 of module M00912.
Step 5: 3-Hydroxyanthranilate <=> 2-Amino-3-carboxymuconate semialdehyde. Reaction R02665 (haao), as in step 5 of module M00912.
Step 6: 2-Amino-3-carboxymuconate semialdehyde <=> 2-Aminomuconate semialdehyde. 2-Amino-3-carboxymuconate semialdehyde <=> 2-Aminomuconate semialdehyde + CO2 (R04323, EC 4.1.1.45). Catalysed by aminocarboxymuconate-semialdehyde decarboxylase: acmsd (111218563).
Step 7: 2-Aminomuconate semialdehyde <=> 2-Aminomuconate. 2-Aminomuconate semialdehyde + NAD+ + H2O <=> 2-Aminomuconate + H+ + NADH (R03889, EC 1.2.1.32). Catalysed by aminomuconate-semialdehyde dehydrogenase: aldh8a1 (111239512).

## C5 isoprenoid biosynthesis, mevalonate pathway (module M00095, complete in this genome)
Step 1: Acetyl-CoA <=> Acetoacetyl-CoA. Reaction R00238 (acat2, acat1, acaa2, hadhb, acaa1), as in step 28 of module M00087.
Step 2: Acetoacetyl-CoA + Acetyl-CoA <=> (S)-3-Hydroxy-3-methylglutaryl-CoA. (S)-3-Hydroxy-3-methylglutaryl-CoA + CoA <=> Acetyl-CoA + H2O + Acetoacetyl-CoA (R01978, EC 2.3.3.10). Catalysed by hydroxymethylglutaryl-CoA synthase: hmgcs1 (111221199).
Step 3: (S)-3-Hydroxy-3-methylglutaryl-CoA <=> (R)-Mevalonate. (R)-Mevalonate + CoA + 2 NADP+ <=> (S)-3-Hydroxy-3-methylglutaryl-CoA + 2 NADPH + 2 H+ (R02082, EC 1.1.1.34). Catalysed by hydroxymethylglutaryl-CoA reductase (NADPH): 111217813, hmgcra (111227716).
Step 4: (R)-Mevalonate <=> (R)-5-Phosphomevalonate. ATP + (R)-Mevalonate <=> ADP + (R)-5-Phosphomevalonate (R02245, EC 2.7.1.36). Catalysed by mevalonate kinase: mvk (111229529).
Step 5: (R)-5-Phosphomevalonate <=> (R)-5-Diphosphomevalonate. ATP + (R)-5-Phosphomevalonate <=> ADP + (R)-5-Diphosphomevalonate (R03245, EC 2.7.4.2). Catalysed by phosphomevalonate kinase: pmvk (111234086).
Step 6: (R)-5-Diphosphomevalonate <=> Isopentenyl diphosphate. ATP + (R)-5-Diphosphomevalonate <=> ADP + Orthophosphate + Isopentenyl diphosphate + CO2 (R01121, EC 4.1.1.33). Catalysed by diphosphomevalonate decarboxylase: mvda (111221663).
Step 7: Isopentenyl diphosphate <=> Dimethylallyl diphosphate (R01123, EC 5.3.3.2). Catalysed by isopentenyl-diphosphate Delta-isomerase: idi1 (111228217).

## Purine degradation, xanthine => urea (module M00546, complete in this genome)
Step 1: Xanthine <=> Urate. Reaction R02103 (xdh), as in step 7 of module M00958. Alternatively: Reaction R02107 (xdh), as in step 7 of module M00958.
Step 2: Urate <=> 5-Hydroxyisourate. Urate + Oxygen + H2O <=> 5-Hydroxyisourate + Hydrogen peroxide (R02106, EC 1.7.3.3). Catalysed by urate oxidase: uox (111230334).
Step 3: 5-Hydroxyisourate <=> 5-Hydroxy-2-oxo-4-ureido-2,5-dihydro-1H-imidazole-5-carboxylate. 5-Hydroxyisourate + H2O <=> 5-Hydroxy-2-oxo-4-ureido-2,5-dihydro-1H-imidazole-5-carboxylate (R06601, EC 3.5.2.17). Catalysed by 5-hydroxyisourate hydrolase: 111221837, 111236021.
Step 4: 5-Hydroxy-2-oxo-4-ureido-2,5-dihydro-1H-imidazole-5-carboxylate <=> (S)-Allantoin. 5-Hydroxy-2-oxo-4-ureido-2,5-dihydro-1H-imidazole-5-carboxylate <=> (S)-Allantoin + CO2 (R06604, EC 4.1.1.97). Catalysed by 2-oxo-4-hydroxy-4-carboxy-5-ureidoimidazoline decarboxylase: urad (111220950).
Step 5: (S)-Allantoin <=> Allantoate. (S)-Allantoin + H2O <=> Allantoate (R02425, EC 3.5.2.5). Catalysed by allantoinase: zgc:103559 (111232004).
Step 6: Allantoate <=> Urea. Allantoate + H2O <=> (S)-Ureidoglycolate + Urea (R02422, EC 3.5.3.4). Catalysed by allantoicase: allc (111231659).

## Steroid hormone biosynthesis, cholesterol => pregnenolone => progesterone (module M00107, complete in this genome)
Step 1: Cholesterol <=> 20alpha-Hydroxycholesterol. Cholesterol + Oxygen + 2 H+ + 2 Reduced adrenal ferredoxin <=> 20alpha-Hydroxycholesterol + H2O + 2 Oxidized adrenal ferredoxin (R01454, EC 1.14.15.6). Catalysed by cholesterol monooxygenase (side-chain-cleaving): 111228419.
Step 2: 20alpha-Hydroxycholesterol <=> 20alpha,22beta-Dihydroxycholesterol. 20alpha-Hydroxycholesterol + Oxygen + 2 Reduced adrenal ferredoxin + 2 H+ <=> 20alpha,22beta-Dihydroxycholesterol + H2O + 2 Oxidized adrenal ferredoxin (R04854, EC 1.14.15.6). Catalysed by cholesterol monooxygenase (side-chain-cleaving): 111228419.
Step 3: From the substrate of step 1: Cholesterol <=> 22(R)-Hydroxycholesterol. Cholesterol + Oxygen + 2 Reduced adrenal ferredoxin + 2 H+ <=> 22(R)-Hydroxycholesterol + H2O + 2 Oxidized adrenal ferredoxin (R02723, EC 1.14.15.6). Catalysed by cholesterol monooxygenase (side-chain-cleaving): 111228419.
